One subsystem of AGORA2 Streptococcus agalactiae CCUG 49100, a genome-scale metabolic model of Streptococcus agalactiae CCUG 49100, version 2.01: 12 reactions and 6 genes.

1. acetolactate synthase, EC 2.2.1.6
   H+ + 2 Pyruvate -> (S)-2-Acetolactate + CO2  (cytosol)
   Genes: alsS [WP_000140344.1]

2. pyruvatethiamin diphosphate acetaldehydetransferase, EC 2.2.1.6
   H+ + Pyruvate + Thiamine diphosphate -> CO2 + Hydroxy ethyl Thiamin diphosphate  (cytosol)
   Genes: SAG0080_RS120640 or alsS [WP_000140344.1]

3. 3 hydroxyisobutyrate dehydrogenase, EC 1.1.1.31
   3-hydroxy-2-methylpropanoate + NAD+ -> 2-methyl-3-oxopropanoate + H+ + NADH  (cytosol)
   Genes: SAG0080_RS117775

4. Isoleucine Transaminase, EC 2.6.1.42
   2-Oxoglutarate + L-isoleucine <-> 3-methyl-2-oxopentanoate + L-glutamate  (cytosol)
   Genes: 1105271.3.17_18.peg

5. 2-oxoisovalerate dehydrogenase (acylating; 3-methyl-2-oxopentanoate), EC 1.2.1.25
   3-methyl-2-oxopentanoate + CoA + NAD+ -> 2-methylbutanoyl-CoA(4-) + CO2 + NADH  (cytosol)

6. Leucine Transaminase, EC 2.6.1.42, 2.6.1.6, 2.6.1.67
   2-Oxoglutarate + L-leucine <-> 4-methyl-2-oxopentanoate + L-glutamate  (cytosol)
   Genes: 1105271.3.17_18.peg

7. 2-oxoisovalerate dehydrogenase (acylating; 4-methyl-2-oxopentaoate), EC 1.2.1.25
   4-methyl-2-oxopentanoate + CoA + NAD+ <-> CO2 + Isovaleryl-CoA + NADH  (cytosol)

8. Valine Transaminase, EC 2.6.1.42, 2.6.1.6
   2-Oxoglutarate + L-valine <-> 3-methyl-2-oxobutanoate + L-glutamate  (cytosol)
   Genes: 1105271.3.17_18.peg

9. ketol-acid reductoisomerase (2-Acetolactate), EC 1.1.1.86
   (S)-2-Aceto-2-hydroxybutanoate + H+ + NADPH <-> (R)-2,3-Dihydroxy-3-methylpentanoate + NADP+  (cytosol)

10. Dihydroxy-acid dehydratase (2,3-dihydroxy-3-methylpentanoate), EC 4.2.1.9
   (R)-2,3-Dihydroxy-3-methylpentanoate -> 3-methyl-2-oxopentanoate + H2O  (cytosol)

11. 2-Methylacetyl-CoA thiolase, EC 2.3.1.16
   2-methylacetoacetyl-CoA(4-) + CoA -> Acetyl-CoA + Propanoyl-CoA  (cytosol)
   Genes: SAG0080_RS115415

12. (2R,3S)-2-methylmalyl-CoA hydro-lyase (2-methylfumaryl-CoA-forming)
   L-erythro-3-Methylmalyl-CoA <-> H2O + H+ + Mesaconyl-CoA  (cytosol)
   Genes: WP_000667365.1

Genes: alsS, SAG0080_RS120640, SAG0080_RS117775, 1105271.3.17_18.peg, SAG0080_RS115415, WP_000667365.1

Subsystem: Valine, leucine, and isoleucine metabolism